Purine and Pyrimidine Biosynthesis in an organism or community that the file does not name
Subsystem of iAPECO1_1312 (pascalaldo/bigg_models_data), a genome-scale metabolic model of an organism or community that the file does not name. It holds 26 reactions and 22 genes.

reaction | equation | compartment | EC | gene rule | PMID
AIRC3: phosphoribosylaminoimidazole carboxylase (mutase rxn) | 5-amino-1-(5-phospho-D-ribosyl)imidazole-4-carboxylate ⇌ 5-phosphoribosyl-5-carboxyaminoimidazole | cytosol | 5.4.99.18 | APECO1_1492 | -
ASPCT: aspartate carbamoyltransferase | Carbamoyl phosphate + L-Aspartate → Phosphate + N-Carbamoyl-L-aspartate + H+ | cytosol | 2.1.3.2 | (APECO1_2148 and APECO1_2147) or APECO1_2147 | -
DHORTS: dihydroorotase | (S)-Dihydroorotate + H2O ⇌ H+ + N-Carbamoyl-L-aspartate | cytosol | 3.5.2.3 | APECO1_144 | -
CTPS2: CTP synthase (glutamine) | L-Glutamine + UTP + H2O + ATP → Phosphate + ADP + L-Glutamate + CTP + 2 H+ | cytosol | 6.3.4.2 | APECO1_3750 | -
DHORD2: dihydoorotic acid dehydrogenase (quinone8) | Ubiquinone-8 + (S)-Dihydroorotate → Orotate + Ubiquinol-8 | cytosol | - | APECO1_50 | -
ORPT: orotate phosphoribosyltransferase | Orotidine 5'-phosphate + Diphosphate ⇌ 5-Phospho-alpha-D-ribose 1-diphosphate + Orotate | cytosol | 2.4.2.10 | APECO1_2819 | -
GLUPRT: glutamine phosphoribosyldiphosphate amidotransferase | 5-Phospho-alpha-D-ribose 1-diphosphate + H2O + L-Glutamine → L-Glutamate + Diphosphate + 5-Phospho-beta-D-ribosylamine | cytosol | 2.4.2.14 | APECO1_4252 | -
PRAGSr: phosphoribosylglycinamide synthase | ATP + Glycine + 5-Phospho-beta-D-ribosylamine ⇌ H+ + ADP + Phosphate + N1-(5-Phospho-D-ribosyl)glycinamide | cytosol | 6.3.4.13 | APECO1_2470 | -
GARFT: phosphoribosylglycinamide formyltransferase | N1-(5-Phospho-D-ribosyl)glycinamide + 10-Formyltetrahydrofolate ⇌ 5,6,7,8-Tetrahydrofolate + N2-Formyl-N1-(5-phospho-D-ribosyl)glycinamide + H+ | cytosol | 2.1.2.2 | APECO1_4069 | -
PRFGS: phosphoribosylformylglycinamidine synthase | ATP + L-Glutamine + N2-Formyl-N1-(5-phospho-D-ribosyl)glycinamide + H2O → Phosphate + 2-(Formamido)-N1-(5-phospho-D-ribosyl)acetamidine + L-Glutamate + H+ + ADP | cytosol | 6.3.5.3 | APECO1_3974 | -
PRAIS: phosphoribosylaminoimidazole synthase | 2-(Formamido)-N1-(5-phospho-D-ribosyl)acetamidine + ATP → Phosphate + 5-amino-1-(5-phospho-D-ribosyl)imidazole + 2 H+ + ADP | cytosol | 6.3.3.1 | APECO1_4070 | -
AIRC2: phosphoribosylaminoimidazole carboxylase | 5-amino-1-(5-phospho-D-ribosyl)imidazole + Bicarbonate + ATP → Phosphate + 5-phosphoribosyl-5-carboxyaminoimidazole + ADP + H+ | cytosol | 6.3.4.18 | APECO1_1493 | -
AICART: phosphoribosylaminoimidazolecarboxamide formyltransferase | 10-Formyltetrahydrofolate + 5-Amino-1-(5-Phospho-D-ribosyl)imidazole-4-carboxamide ⇌ 5,6,7,8-Tetrahydrofolate + 5-Formamido-1-(5-phospho-D-ribosyl)imidazole-4-carboxamide | cytosol | 2.1.2.3 | APECO1_2469 | -
IMPC: IMP cyclohydrolase | H2O + IMP ⇌ 5-Formamido-1-(5-phospho-D-ribosyl)imidazole-4-carboxamide | cytosol | 2.1.2.3, 3.5.4.10 | APECO1_2469 | -
GART: GAR transformylase-T | ATP + N1-(5-Phospho-D-ribosyl)glycinamide + Formate → H+ + N2-Formyl-N1-(5-phospho-D-ribosyl)glycinamide + Phosphate + ADP | cytosol | 2.1.2, 2.1.2.- | APECO1_899 | -
DHORD5: dihydroorotic acid (menaquinone-8) | Menaquinone 8 + (S)-Dihydroorotate → Menaquinol 8 + Orotate | cytosol | - | APECO1_50 | -
OMPDC: orotidine-5'-phosphate decarboxylase | Orotidine 5'-phosphate + H+ → CO2 + UMP | cytosol | 4.1.1.23 | APECO1_441 | -
PRASCSi: phosphoribosylaminoimidazolesuccinocarboxamide synthase | ATP + 5-amino-1-(5-phospho-D-ribosyl)imidazole-4-carboxylate + L-Aspartate → Phosphate + (S)-2-[5-Amino-1-(5-phospho-D-ribosyl)imidazole-4-carboxamido]succinate + H+ + ADP | cytosol | 6.3.2.6 | APECO1_4081 | -
ADSL2r: adenylosuccinate lyase | (S)-2-[5-Amino-1-(5-phospho-D-ribosyl)imidazole-4-carboxamido]succinate ⇌ Fumarate + 5-Amino-1-(5-Phospho-D-ribosyl)imidazole-4-carboxamide | cytosol | 4.3.2.2 | APECO1_213 | -
ADSL1r: adenylsuccinate lyase | N6-(1,2-Dicarboxyethyl)-AMP ⇌ AMP + Fumarate | cytosol | 4.3.2.2 | APECO1_213 | -
DHORDfum: Fumarate dependent DHORD | Fumarate + (S)-Dihydroorotate → Succinate + Orotate | cytosol | 1.3.98.1 | - | -
PRASCS: phosphoribosylaminoimidazolesuccinocarboxamide synthase | ATP + 5-amino-1-(5-phospho-D-ribosyl)imidazole-4-carboxylate + L-Aspartate ⇌ Phosphate + (S)-2-[5-Amino-1-(5-phospho-D-ribosyl)imidazole-4-carboxamido]succinate + H+ + ADP | cytosol | - | APECO1_4081 | -
ADSS: adenylosuccinate synthase | L-Aspartate + IMP + GTP → 2 H+ + GDP + N6-(1,2-Dicarboxyethyl)-AMP + Phosphate | cytosol | 6.3.4.4 | APECO1_2215 | -
GMPR: GMP reductase | 2 H+ + GMP + Nicotinamide adenine dinucleotide phosphate - reduced → Ammonium + Nicotinamide adenine dinucleotide phosphate + IMP | cytosol | 1.7.1.7 | APECO1_1884 | -
IMPD: IMP dehydrogenase | Nicotinamide adenine dinucleotide + H2O + IMP → Xanthosine 5'-phosphate + H+ + Nicotinamide adenine dinucleotide - reduced | cytosol | 1.1.1.205 | APECO1_4018 | -
GMPS2: GMP synthase | ATP + L-Glutamine + Xanthosine 5'-phosphate + H2O → 2 H+ + L-Glutamate + Diphosphate + AMP + GMP | cytosol | 6.3.5.2 | APECO1_4019 | -